# Cardiolipin Biosynthesis CL(10:0/15:0/24:0/a-25:0) (SMP0599812)

Organism: Rattus norvegicus
Category: Metabolite Pathway / Metabolic
Propagated by homology from SMP0177952

## Summary
Cardiolipin (CL) is an important component of the inner mitochondrial membrane where it constitutes about 20% of the total lipid composition. It is essential for the optimal function of numerous enzymes that are involved in mitochondrial energy metabolism (Wikipedia). Cardiolipin biosynthesis occurs mainly in the mitochondria, but there also exists an alternative synthesis route for CDP-diacylglycerol that takes place in the endoplasmic reticulum. This second route may supplement this pathway. All membrane-localized enzymes are coloured dark green in the image. First, dihydroxyacetone phosphate (or glycerone phosphate) from glycolysis is used by the cytosolic enzyme glycerol-3-phosphate dehydrogenase [NAD(+)] to synthesize sn-glycerol 3-phosphate. Second, the mitochondrial outer membrane enzyme glycerol-3-phosphate acyltransferase esterifies an acyl-group to the sn-1 position of sn-glycerol 3-phosphate to form 1-acyl-sn-glycerol 3-phosphate (lysophosphatidic acid or LPA). Third, the enzyme 1-acyl-sn-glycerol-3-phosphate acyltransferase converts LPA into phosphatidic acid (PA or 1,2-diacyl-sn-glycerol 3-phosphate) by esterifying an acyl-group to the sn-2 position of the glycerol backbone. PA is then transferred to the inner mitochondrial membrane to continue cardiolipin synthesis. Fourth, magnesium-dependent phosphatidate cytidylyltransferase catalyzes the conversion of PA into CDP-diacylglycerol. Fifth, CDP-diacylglycerol--glycerol-3-phosphate 3-phosphatidyltransferase synthesizes phosphatidylglycerophosphate (PGP). Sixth, phosphatidylglycerophosphatase and protein-tyrosine phosphatase dephosphorylates PGP to form phosphatidylglycerol (PG). Last, cardiolipin synthase catalyzes the synthesis of cardiolipin by transferring a phosphatidyl group from a second CDP-diacylglycerol to PG. It requires a divalent metal cation cofactor.

## References
PMID 15057822, PMID 22673903, PMID 15489334, PMID 15632090